Lactobacillus mucosae CRL573 (Tjmoutinho/Lactobacillus): Propanoate metabolism
Organism: Limosilactobacillus mucosae
8 reactions and 13 genes.
The model file names no subsystems; reactions are grouped by the subsystem or pathway that their identifiers have in BiGG, VMH, KEGG or MetaCyc, so a group may be only a fragment of its pathway.

1. (S)-2-Methyl-3-oxopropanoyl-CoA:pyruvate carboxyltransferase (rxn00678_c), EC 2.1.3.1
   Pyruvate + D-methylmalonyl-CoA ⇌ Oxaloacetate + Propionyl-CoA  (cytosol)
   Genes: 97478_._10_._peg_._1352

2. Malonyl-CoA:pyruvate carboxytransferase (rxn00258_c), EC 2.1.3.1
   Pyruvate + Malonyl-CoA ⇌ Acetyl-CoA + Oxaloacetate  (cytosol)
   Genes: 97478_._10_._peg_._1352

3. propanoyl-CoA:phosphate propanoyltransferase (rxn00670_c), EC 2.3.1.-, 2.3.1.222, 2.3.1.8
   Phosphate + Propionyl-CoA ⇌ CoA + Propionyl phosphate  (cytosol)
   Genes: 97478_._10_._peg_._2531

4. ATP:propanoate phosphotransferase (rxn00985_c), EC 2.7.2.1, 2.7.2.15
   ATP + Propionate ⇌ ADP + Propionyl phosphate  (cytosol)
   Genes: 97478_._10_._peg_._1215

5. 3-oxopropanoate:NADP+ oxidoreductase (CoA-malonylating) (rxn00532_c), EC 1.2.1.-, 1.2.1.18, 1.2.1.75
   NADP + CoA + 3-Oxopropanoate ⇌ NADPH + H+ + Malonyl-CoA  (cytosol)
   Genes: 97478_._10_._peg_._2038

6. Propane-1,3-diol:NAD+ 1-oxidoreductase (rxn01710_c), EC 1.1.1.1, 1.1.1.202
   NADH + H+ + Propanal ⇌ NAD + Optal  (cytosol)
   Genes: 97478_._10_._peg_._1094 or 97478_._10_._peg_._1881 or 97478_._10_._peg_._585

7. 2-Hydroxybutyrate:NAD+ oxidoreductase (rxn00741_c), EC 1.1.1.27
   NAD + 2-Hydroxybutyrate ⇌ NADH + H+ + 2-Oxobutyrate  (cytosol)
   Genes: 97478_._10_._peg_._1828 or 97478_._10_._peg_._1935 or 97478_._10_._peg_._1936 or 97478_._10_._peg_._2084 or 97478_._10_._peg_._2393 or 97478_._10_._peg_._2569

8. propanoyl-CoA:formate C-propanoyltransferase (rxn04794_c), EC 2.3.1.-, 2.3.1.54
   CoA + 2-Oxobutyrate → Formate + Propionyl-CoA  (cytosol)